One subsystem of Path2Models BMID000000141717, a genome-scale metabolic model of Flavobacterium branchiophilum (strain FL-15): 3 reactions and 3 genes.
The model assigns no subsystems; reactions are grouped by the KEGG pathway of their KEGG reaction, so a group may be only a fragment of its pathway. Arrows are two-way because the pipeline did not curate directions.

reaction | equation | compartment | EC | gene rule | PMID
R05237 | H2O + trans-3-Chloroallyl aldehyde <=> 2 H(+) + 3-chloroacrylate | intracellular | 1.2.1.3 | FBFL15_0560 or FBFL15_1270 or FBFL15_1538 | -
R05238 | H2O + cis-3-Chloroallyl aldehyde <=> 2 H(+) + cis-3-Chloroacrylic acid | intracellular | 1.2.1.3 | FBFL15_0560 or FBFL15_1270 or FBFL15_1538 | -
Chloroacetaldehyde:NAD+ oxidoreductase | 2 H(+) + NADH(2-) + chloroacetate <=> chloroacetaldehyde + H2O + NAD(+) | intracellular | 1.2.1.-, 1.2.1.3 | FBFL15_0560 or FBFL15_1270 or FBFL15_1538 | -

Genes: FBFL15_0560, FBFL15_1270, FBFL15_1538

Subsystem: Chloroalkane and chloroalkene degradation